AGORA2 Klebsiella pneumoniae 1162281: Transport, periplasmatic (part 1 of 2)
Organism: Klebsiella pneumoniae 1162281
493 reactions.
Reactions are grouped by the subsystem they have in other AGORA2 strains.

1. (S)-propane-1,2-diol diffusion extracellular to periplasm
   (S)-propane-1,2-diol [extracellular] ⇌ (S)-propane-1,2-diol [periplasm]

2. S-Propane-1,2-diol facilitated transport, periplasmatic
   (S)-propane-1,2-diol [periplasm] ⇌ (S)-propane-1,2-diol [cytoplasm]

3. Propane-1,3-diol diffusion extracellular to periplasm
   Propane-1,3-diol [extracellular] ⇌ Propane-1,3-diol [periplasm]

4. 1,3-propanediol transporter via diffusion, periplasmatic
   Propane-1,3-diol [periplasm] ⇌ Propane-1,3-diol [cytoplasm]

5. 1,5-Diaminopentane diffusion extracellular to periplasm
   1,5-Diaminopentane [extracellular] ⇌ 1,5-Diaminopentane [periplasm]

6. Lysine/Cadaverine antiporter, periplasmatic
   1,5-Diaminopentane [cytoplasm] + H+ [periplasm] + L-lysine [periplasm] ⇌ 1,5-Diaminopentane [periplasm] + H+ [cytoplasm] + L-lysine [cytoplasm]

7. L-lysine reversible transport via proton symport, periplasmatic
   H+ [periplasm] + L-lysine [periplasm] ⇌ H+ [cytoplasm] + L-lysine [cytoplasm]

8. L-lysine transport out via proton antiport (cytoplasm to extracellular), periplasmatic
   H+ [periplasm] + L-lysine [cytoplasm] → H+ [cytoplasm] + L-lysine [periplasm]

9. L-lysine diffusion extracellular to periplasm
   L-lysine [extracellular] ⇌ L-lysine [periplasm]

10. 1,5-Diaminopentane (cadaverine) export, periplasmatic
   1,5-Diaminopentane [cytoplasm] → 1,5-Diaminopentane [periplasm]

11. 2-Dehydro-3-deoxy-D-gluconate diffusion extracellular to periplasm
   2-Dehydro-3-deoxy-D-gluconate [extracellular] ⇌ 2-Dehydro-3-deoxy-D-gluconate [periplasm]

12. 2-dehydro-3-deoxy-D-gluconate transport via proton symport, reversible, periplasmatic
   2-Dehydro-3-deoxy-D-gluconate [periplasm] + H+ [periplasm] ⇌ 2-Dehydro-3-deoxy-D-gluconate [cytoplasm] + H+ [cytoplasm]

13. 2-Demethylmenaquinone 8 diffusion extracellular to periplasm
   2-Demethylmenaquinone 8 [extracellular] ⇌ 2-Demethylmenaquinone 8 [periplasm]

14. 2-Demethylmenaquinone 8 uptake via ABC transporter, periplasmatic
   2-Demethylmenaquinone 8 [periplasm] + ATP [cytoplasm] + H2O [cytoplasm] → 2-Demethylmenaquinone 8 [cytoplasm] + ADP [cytoplasm] + H+ [cytoplasm] + phosphate [cytoplasm]

15. 2-Hydroxyphenylacetate diffusion extracellular to periplasm
   2-Hydroxyphenylacetate [extracellular] ⇌ 2-Hydroxyphenylacetate [periplasm]

16. 2-Hydroxyphenylacetate transport in via proton symport reversible, periplasmatic
   2-Hydroxyphenylacetate [periplasm] + H+ [periplasm] ⇌ 2-Hydroxyphenylacetate [cytoplasm] + H+ [cytoplasm]

17. (3,4-dihydroxyphenyl)acetate diffusion extracellular to periplasm
   (3,4-dihydroxyphenyl)acetate [extracellular] ⇌ (3,4-dihydroxyphenyl)acetate [periplasm]

18. (3,4-dihydroxyphenyl)acetate transport in via proton symport reversible, periplasmatic
   (3,4-dihydroxyphenyl)acetate [periplasm] + H+ [periplasm] ⇌ (3,4-dihydroxyphenyl)acetate [cytoplasm] + H+ [cytoplasm]

19. L-dopa diffusion extracellular to periplasm
   L-dopa [extracellular] ⇌ L-dopa [periplasm]

20. L-Dopa/Dopamine antiport, periplasmatic
   L-dopa [periplasm] + Dopamine [cytoplasm] ⇌ L-dopa [cytoplasm] + Dopamine [periplasm]

21. Dopamine diffusion extracellular to periplasm
   Dopamine [extracellular] ⇌ Dopamine [periplasm]

22. 3-Hydroxyphenylacetate diffusion extracellular to periplasm
   3-Hydroxyphenylacetate [extracellular] ⇌ 3-Hydroxyphenylacetate [periplasm]

23. 3-Hydroxyphenylacetate transport in via proton symport reversible, periplasmatic
   3-Hydroxyphenylacetate [periplasm] + H+ [periplasm] ⇌ 3-Hydroxyphenylacetate [cytoplasm] + H+ [cytoplasm]

24. 4-Aminobutanoate diffusion extracellular to periplasm
   4-Aminobutanoate [extracellular] ⇌ 4-Aminobutanoate [periplasm]

25. Transport of 4-Aminobutyrate  via Proton Symport, Reversible, periplasmatic
   4-Aminobutanoate [periplasm] + H+ [periplasm] ⇌ 4-Aminobutanoate [cytoplasm] + H+ [cytoplasm]

26. (4-hydroxyphenyl)acetaldehyde diffusion extracellular to periplasm
   (4-hydroxyphenyl)acetaldehyde [extracellular] ⇌ (4-hydroxyphenyl)acetaldehyde [periplasm]

27. (4-hydroxyphenyl)acetaldehyde transport in via proton symport reversible, periplasmatic
   (4-hydroxyphenyl)acetaldehyde [periplasm] + H+ [periplasm] ⇌ (4-hydroxyphenyl)acetaldehyde [cytoplasm] + H+ [cytoplasm]

28. 5-aminosalicylic acid (Mesalamine) diffusion extracellular to periplasm
   5-Aminosalicylic Acid (Mesalamine) [extracellular] ⇌ 5-Aminosalicylic Acid (Mesalamine) [periplasm]

29. 5-aminosalicylic acid permease, periplasmatic
   5-Aminosalicylic Acid (Mesalamine) [periplasm] ⇌ 5-Aminosalicylic Acid (Mesalamine) [cytoplasm]

30. 5-Fluorouracil diffusion extracellular to periplasm
   5-Fluorouracil [extracellular] ⇌ 5-Fluorouracil [periplasm]

31. 5-Fluorouracil transport via Faciliated Diffusion, periplasmatic
   5-Fluorouracil [periplasm] ⇌ 5-Fluorouracil [cytoplasm]

32. 7-Aminoclonazepam diffusion extracellular to periplasm
   7-Aminoclonazepam [extracellular] ⇌ 7-Aminoclonazepam [periplasm]

33. L-arabinitol diffusion extracellular to periplasm
   L-arabinitol [extracellular] ⇌ L-arabinitol [periplasm]

34. L-Arabitol Transport in via Proton Symporter, periplasmatic
   L-arabinitol [periplasm] + H+ [periplasm] ⇌ L-arabinitol [cytoplasm] + H+ [cytoplasm]

35. N-Acetyl-5-Aminosalicylic Acid permease, periplasmatic
   N-Acetyl-5-Aminosalicylic Acid [cytoplasm] ⇌ N-Acetyl-5-Aminosalicylic Acid [periplasm]

36. N-Acetyl-5-Aminosalicylic Acid diffusion extracellular to periplasm
   N-Acetyl-5-Aminosalicylic Acid [extracellular] ⇌ N-Acetyl-5-Aminosalicylic Acid [periplasm]

37. acetaldehyde diffusion extracellular to periplasm
   Acetaldehyde [extracellular] ⇌ Acetaldehyde [periplasm]

38. Acetaldehyde Reversible Transport, periplasmatic
   Acetaldehyde [periplasm] ⇌ Acetaldehyde [cytoplasm]

39. N-acetyl-D-glucosamine diffusion extracellular to periplasm
   N-acetyl-D-glucosamine [extracellular] ⇌ N-acetyl-D-glucosamine [periplasm]

40. N-Acetyl-D-glucosamine transport via PEP:Pyr PTS, periplasmatic
   N-acetyl-D-glucosamine [periplasm] + Phosphoenolpyruvate [cytoplasm] → N-acetyl-D-glucosamine 6-phosphate(2-) [cytoplasm] + Pyruvate [cytoplasm]

41. N-Acetylisoniazid permease, periplasmatic
   N-Acetylisoniazid [cytoplasm] ⇌ N-Acetylisoniazid [periplasm]

42. N-Acetylisoniazid diffusion extracellular to periplasm
   N-Acetylisoniazid [extracellular] ⇌ N-Acetylisoniazid [periplasm]

43. (R)-Acetoin diffusion extracellular to periplasm
   (R)-Acetoin [extracellular] ⇌ (R)-Acetoin [periplasm]

44. R acetoin diffusion, periplasmatic
   (R)-Acetoin [periplasm] ⇌ (R)-Acetoin [cytoplasm]

45. acetate diffusion extracellular to periplasm
   Acetate [extracellular] ⇌ Acetate [periplasm]

46. acetate transporter, periplasmatic
   Acetate [periplasm] ⇌ Acetate [cytoplasm]

47. Adenosine diffusion extracellular to periplasm
   Adenosine [extracellular] ⇌ Adenosine [periplasm]

48. Adenosine Transport Cnt3, periplasmatic
   Adenosine [periplasm] + H+ [periplasm] ⇌ Adenosine [cytoplasm] + H+ [cytoplasm]

49. Adenosylcobalamin diffusion extracellular to periplasm
   Adenosylcobalamin [extracellular] ⇌ Adenosylcobalamin [periplasm]

50. Adenosylcobalamin transport via ABC system, periplasmatic
   Adenosylcobalamin [periplasm] + ATP [cytoplasm] + H2O [cytoplasm] → Adenosylcobalamin [cytoplasm] + ADP [cytoplasm] + H+ [cytoplasm] + phosphate [cytoplasm]

51. Release of B12 by SIMPle Diffusion, periplasmatic
   Adenosylcobalamin [cytoplasm] → Adenosylcobalamin [periplasm]

52. 2-Oxoglutarate diffusion extracellular to periplasm
   2-Oxoglutarate [extracellular] ⇌ 2-Oxoglutarate [periplasm]

53. 2-oxoglutarate reversible transport via symport, periplasmatic
   2-Oxoglutarate [periplasm] + H+ [periplasm] ⇌ 2-Oxoglutarate [cytoplasm] + H+ [cytoplasm]

54. L-alanyl-L-aspartate diffusion extracellular to periplasm
   L-alanyl-L-aspartate [extracellular] ⇌ L-alanyl-L-aspartate [periplasm]

55. L-alanyl-L-aspartate transport via ABC system, periplasmatic
   L-alanyl-L-aspartate [periplasm] + ATP [cytoplasm] + H2O [cytoplasm] → ADP [cytoplasm] + L-alanyl-L-aspartate [cytoplasm] + H+ [cytoplasm] + phosphate [cytoplasm]

56. L-alanyl-L-glutamine diffusion extracellular to periplasm
   L-alanyl-L-glutamine [extracellular] ⇌ L-alanyl-L-glutamine [periplasm]

57. L-alanyl-L-glutamine transport via ABC system, periplasmatic
   L-alanyl-L-glutamine [periplasm] + ATP [cytoplasm] + H2O [cytoplasm] → ADP [cytoplasm] + L-alanyl-L-glutamine [cytoplasm] + H+ [cytoplasm] + phosphate [cytoplasm]

58. L-alanyl-L-glutamate diffusion extracellular to periplasm
   L-alanyl-L-glutamate [extracellular] ⇌ L-alanyl-L-glutamate [periplasm]

59. L-alanyl-L-glutamate transport via ABC system, periplasmatic
   L-alanyl-L-glutamate [periplasm] + ATP [cytoplasm] + H2O [cytoplasm] → ADP [cytoplasm] + L-alanyl-L-glutamate [cytoplasm] + H+ [cytoplasm] + phosphate [cytoplasm]

60. L-alanylglycine diffusion extracellular to periplasm
   L-alanylglycine [extracellular] ⇌ L-alanylglycine [periplasm]

61. L-alanylglycine transport via ABC system, periplasmatic
   L-alanylglycine [periplasm] + ATP [cytoplasm] + H2O [cytoplasm] → ADP [cytoplasm] + L-alanylglycine [cytoplasm] + H+ [cytoplasm] + phosphate [cytoplasm]

62. L-alanyl-L-histidine diffusion extracellular to periplasm
   L-alanyl-L-histidine [extracellular] ⇌ L-alanyl-L-histidine [periplasm]

63. L-alanyl-L-histidine transport via ABC system, periplasmatic
   L-alanyl-L-histidine [periplasm] + ATP [cytoplasm] + H2O [cytoplasm] → ADP [cytoplasm] + L-alanyl-L-histidine [cytoplasm] + H+ [cytoplasm] + phosphate [cytoplasm]

64. L-alanyl-L-leucine diffusion extracellular to periplasm
   L-alanyl-L-leucine [extracellular] ⇌ L-alanyl-L-leucine [periplasm]

65. L-alanyl-L-leucine transport via ABC system, periplasmatic
   L-alanyl-L-leucine [periplasm] + ATP [cytoplasm] + H2O [cytoplasm] → ADP [cytoplasm] + L-alanyl-L-leucine [cytoplasm] + H+ [cytoplasm] + phosphate [cytoplasm]

66. L-alanyl-L-threonine diffusion extracellular to periplasm
   L-alanyl-L-threonine [extracellular] ⇌ L-alanyl-L-threonine [periplasm]

67. L-alanyl-L-threonine transport via ABC system, periplasmatic
   L-alanyl-L-threonine [periplasm] + ATP [cytoplasm] + H2O [cytoplasm] → ADP [cytoplasm] + L-alanyl-L-threonine [cytoplasm] + H+ [cytoplasm] + phosphate [cytoplasm]

68. D-alanine diffusion extracellular to periplasm
   D-alanine [extracellular] ⇌ D-alanine [periplasm]

69. D-Alanine Transport via Proton Symport, periplasmatic
   D-alanine [periplasm] + H+ [periplasm] ⇌ D-alanine [cytoplasm] + H+ [cytoplasm]

70. L-alanine diffusion extracellular to periplasm
   L-alanine [extracellular] ⇌ L-alanine [periplasm]

71. Transport of Alanine via Pat4, periplasmatic
   L-alanine [periplasm] ⇌ L-alanine [cytoplasm]

72. L-alanine transport in via proton symport, periplasmatic
   L-alanine [periplasm] + H+ [periplasm] → L-alanine [cytoplasm] + H+ [cytoplasm]

73. Allantoin diffusion extracellular to periplasm
   Allantoin [extracellular] ⇌ Allantoin [periplasm]

74. Allatoin transport in via proton symport, periplasmatic
   Allantoin [periplasm] + H+ [periplasm] ⇌ Allantoin [cytoplasm] + H+ [cytoplasm]

75. 7-Amino Nitrozepam diffusion extracellular to periplasm
   7-Amino Nitrozepam [extracellular] ⇌ 7-Amino Nitrozepam [periplasm]

76. Arabinotriose diffusion extracellular to periplasm
   Arabinotriose [extracellular] ⇌ Arabinotriose [periplasm]

77. L-arabinose diffusion extracellular to periplasm
   L-arabinose [extracellular] ⇌ L-arabinose [periplasm]

78. L-arabinose transport via ABC system, periplasmatic, EC 3.6.3.17
   L-arabinose [periplasm] + ATP [cytoplasm] + H2O [cytoplasm] → ADP [cytoplasm] + L-arabinose [cytoplasm] + H+ [cytoplasm] + phosphate [cytoplasm]

79. Arbutin diffusion extracellular to periplasm
   Arbutin [extracellular] ⇌ Arbutin [periplasm]

80. arbutin transport via PEP:Pyr PTS, periplasmatic
   Arbutin [periplasm] + Phosphoenolpyruvate [cytoplasm] → Arbutin 6-phosphate [cytoplasm] + Pyruvate [cytoplasm]

81. L-arginine diffusion extracellular to periplasm
   L-arginine [extracellular] ⇌ L-arginine [periplasm]

82. Y+Lat2 Utilized Transport, periplasmatic
   L-arginine [periplasm] + Ornithine [cytoplasm] ⇌ L-arginine [cytoplasm] + Ornithine [periplasm]

83. ornithine transport via ABC system, periplasmatic, EC 3.6.3.21
   ATP [cytoplasm] + H2O [cytoplasm] + Ornithine [periplasm] → ADP [cytoplasm] + H+ [cytoplasm] + Ornithine [cytoplasm] + phosphate [cytoplasm]

84. Ornithine diffusion extracellular to periplasm
   Ornithine [extracellular] ⇌ Ornithine [periplasm]

85. arsenite diffusion extracellular to periplasm
   arsenite [extracellular] ⇌ arsenite [periplasm]

86. arsenite transport via diffusion, periplasmatic
   arsenite [periplasm] ⇌ arsenite [cytoplasm]

87. arsenate diffusion extracellular to periplasm
   arsenate [extracellular] ⇌ arsenate [periplasm]

88. Arsenate transport via permease, periplasmatic
   arsenate [periplasm] ⇌ arsenate [cytoplasm]

89. L-aspartate diffusion extracellular to periplasm
   L-aspartate [extracellular] ⇌ L-aspartate [periplasm]

90. L-aspartate transport via ABC system, periplasmatic, EC 3.6.3.21
   L-aspartate [periplasm] + ATP [cytoplasm] + H2O [cytoplasm] → ADP [cytoplasm] + L-aspartate [cytoplasm] + H+ [cytoplasm] + phosphate [cytoplasm]

91. Aspartate transport via proton symport (2 H) irreversible, periplasmatic
   L-aspartate [periplasm] + 2 H+ [periplasm] → L-aspartate [cytoplasm] + 2 H+ [cytoplasm]

92. L-asparate transport via proton symport (3 H), periplasmatic
   L-aspartate [periplasm] + 3 H+ [periplasm] → L-aspartate [cytoplasm] + 3 H+ [cytoplasm]

93. R 2 3 Butanediol diffusion extracellular to periplasm
   R R 2 3 Butanediol [extracellular] ⇌ R R 2 3 Butanediol [periplasm]

94. R R butanediol transport inout via diffusion reversible, periplasmatic
   R R 2 3 Butanediol [cytoplasm] ⇌ R R 2 3 Butanediol [periplasm]

95. butanesulfonate diffusion extracellular to periplasm
   butanesulfonate [extracellular] ⇌ butanesulfonate [periplasm]

96. butanesulfonate transport via ABC system, periplasmatic
   ATP [cytoplasm] + butanesulfonate [periplasm] + H2O [cytoplasm] → ADP [cytoplasm] + butanesulfonate [cytoplasm] + H+ [cytoplasm] + phosphate [cytoplasm]

97. Benzamide transport via proton symport, periplasm
   Benzamide [periplasm] + H+ [periplasm] ⇌ Benzamide [cytoplasm] + H+ [cytoplasm]

98. beta-glucuronidase reaction product export Benzoate, periplasmatic
   benzoate [cytoplasm] → benzoate [periplasm]

99. benzoate diffusion extracellular to periplasm
   benzoate [extracellular] ⇌ benzoate [periplasm]

100. chenodeoxycholate diffusion extracellular to periplasm
   chenodeoxycholate [extracellular] ⇌ chenodeoxycholate [periplasm]

101. calcium(2+) diffusion extracellular to periplasm, EC 3.6.3.8
   calcium(2+) [extracellular] ⇌ calcium(2+) [periplasm]

102. Calcium transport via proton antiport, irreversible, periplasmatic
   calcium(2+) [periplasm] + H+ [cytoplasm] → calcium(2+) [cytoplasm] + H+ [periplasm]

103. Cob(I)alamin diffusion extracellular to periplasm
   Cob(I)alamin [extracellular] ⇌ Cob(I)alamin [periplasm]

104. Cob(1)alamin transport via ABC system, periplasmatic, EC 3.6.3.33
   ATP [cytoplasm] + Cob(I)alamin [periplasm] + H2O [cytoplasm] → ADP [cytoplasm] + Cob(I)alamin [cytoplasm] + H+ [cytoplasm] + phosphate [cytoplasm]

105. Cobalamin secretion, periplasmatic
   Cob(I)alamin [cytoplasm] → Cob(I)alamin [periplasm]

106. Cob(II)alamin diffusion extracellular to periplasm
   Cob(II)alamin [extracellular] ⇌ Cob(II)alamin [periplasm]

107. Cob(II)alamin transport via ABC system, periplasmatic
   ATP [cytoplasm] + Cob(II)alamin [periplasm] + H2O [cytoplasm] → ADP [cytoplasm] + Cob(II)alamin [cytoplasm] + H+ [cytoplasm] + phosphate [cytoplasm]

108. cadmium transport out via ABC system, periplasmatic
   ATP [cytoplasm] + Cadmium [cytoplasm] + H2O [cytoplasm] → ADP [cytoplasm] + Cadmium [periplasm] + H+ [cytoplasm] + phosphate [cytoplasm]

109. cadmium transport out via antiport, reversible, periplasmatic
   Cadmium [cytoplasm] + H+ [periplasm] + potassium [periplasm] ⇌ Cadmium [periplasm] + H+ [cytoplasm] + potassium [cytoplasm]

110. Cadmium diffusion extracellular to periplasm
   Cadmium [extracellular] ⇌ Cadmium [periplasm]

111. potassium transport via uniport reversible (facilitated diffusion), periplasmatic
   potassium [periplasm] ⇌ potassium [cytoplasm]

112. potassium proton antiporter irreversible, periplasmatic
   H+ [periplasm] + potassium [cytoplasm] → H+ [cytoplasm] + potassium [periplasm]

113. potassium diffusion extracellular to periplasm
   potassium [extracellular] ⇌ potassium [periplasm]

114. ZN2t4, periplasmatic
   H+ [periplasm] + potassium [periplasm] + Zinc [cytoplasm] ⇌ H+ [cytoplasm] + potassium [cytoplasm] + Zinc [periplasm]

115. Zinc diffusion extracellular to periplasm
   Zinc [extracellular] ⇌ Zinc [periplasm]

116. zinc transport via ABC system, periplasmatic, EC 3.6.3.5
   ATP [cytoplasm] + H2O [cytoplasm] + Zinc [periplasm] → ADP [cytoplasm] + H+ [cytoplasm] + phosphate [cytoplasm] + Zinc [cytoplasm]

117. cellobiose diffusion extracellular to periplasm
   cellobiose [extracellular] ⇌ cellobiose [periplasm]

118. cellobiose transport via PEPPyr PTS, periplasmatic
   cellobiose [periplasm] + Phosphoenolpyruvate [cytoplasm] → 6-Phospho-beta-D-glucosyl-(1,4)-D-glucose [cytoplasm] + Pyruvate [cytoplasm]

119. L-cysteinylglycine diffusion extracellular to periplasm
   L-cysteinylglycine [extracellular] ⇌ L-cysteinylglycine [periplasm]

120. L-cysteinylglycine transport via ABC system, periplasmatic
   ATP [cytoplasm] + L-cysteinylglycine [periplasm] + H2O [cytoplasm] → ADP [cytoplasm] + L-cysteinylglycine [cytoplasm] + H+ [cytoplasm] + phosphate [cytoplasm]

121. Chloramphenicol diffusion extracellular to periplasm
   Chloramphenicol [extracellular] ⇌ Chloramphenicol [periplasm]

122. Cholate diffusion extracellular to periplasm
   Cholate [extracellular] ⇌ Cholate [periplasm]

123. Choline diffusion extracellular to periplasm
   Choline [extracellular] ⇌ Choline [periplasm]

124. choline transport via proton symport, reversible, periplasmatic
   Choline [periplasm] + H+ [periplasm] ⇌ Choline [cytoplasm] + H+ [cytoplasm]

125. Citrate diffusion extracellular to periplasm
   Citrate [extracellular] ⇌ Citrate [periplasm]

126. citrate transport in via proton symport, periplasmatic
   Citrate [periplasm] + H+ [periplasm] → Citrate [cytoplasm] + H+ [cytoplasm]

127. iron (III) dicitrate transport via ABC system, periplasmatic
   ATP [cytoplasm] + 2 Citrate [periplasm] + Fe3+ [periplasm] + H2O [cytoplasm] → ADP [cytoplasm] + 2 Citrate [cytoplasm] + Fe3+ [cytoplasm] + H+ [cytoplasm] + phosphate [cytoplasm]

128. Chloride diffusion extracellular to periplasm
   Chloride [extracellular] ⇌ Chloride [periplasm]

129. Major Facilitator(MFS) TCDB:2.A.1.14.6, periplasmatic
   Chloride [periplasm] ⇌ Chloride [cytoplasm]

130. carbon dioxide diffusion extracellular to periplasm
   CO2 [extracellular] ⇌ CO2 [periplasm]

131. CO2 Transporter via Diffusion, periplasmatic
   CO2 [periplasm] ⇌ CO2 [cytoplasm]

132. Co2+ diffusion extracellular to periplasm
   Co2+ [extracellular] ⇌ Co2+ [periplasm]

133. cobalt transport in/out via permease (no H+), periplasmatic
   Co2+ [cytoplasm] ⇌ Co2+ [periplasm]

134. cytosine diffusion extracellular to periplasm
   cytosine [extracellular] ⇌ cytosine [periplasm]

135. cytosine transport in via proton symport, periplasmatic
   cytosine [periplasm] + H+ [periplasm] → cytosine [cytoplasm] + H+ [cytoplasm]

136. Cu2+ diffusion extracellular to periplasm
   Cu2+ [extracellular] ⇌ Cu2+ [periplasm]

137. Copper transport via ABC system, periplasmatic
   ATP [cytoplasm] + Cu2+ [periplasm] + H2O [cytoplasm] → ADP [cytoplasm] + Cu2+ [cytoplasm] + H+ [cytoplasm] + phosphate [cytoplasm]

138. Copper export via ATPase, periplasmatic
   ATP [cytoplasm] + Cu2+ [cytoplasm] + H2O [cytoplasm] → ADP [cytoplasm] + Cu2+ [periplasm] + H+ [cytoplasm] + phosphate [cytoplasm]

139. Cytidine diffusion extracellular to periplasm
   Cytidine [extracellular] ⇌ Cytidine [periplasm]

140. Cytidine Transport in via Proton Symport, Reversible, periplasmatic
   Cytidine [periplasm] + H+ [periplasm] ⇌ Cytidine [cytoplasm] + H+ [cytoplasm]

141. Clonazepam diffusion extracellular to periplasm
   Clonazepam [extracellular] ⇌ Clonazepam [periplasm]

142. diacetyl transport out via proton antiport, periplasmatic
   Diacetyl [cytoplasm] + H+ [periplasm] → Diacetyl [periplasm] + H+ [cytoplasm]

143. Diacetyl diffusion extracellular to periplasm
   Diacetyl [extracellular] ⇌ Diacetyl [periplasm]

144. 2-deoxyadenosine diffusion extracellular to periplasm
   2-deoxyadenosine [extracellular] ⇌ 2-deoxyadenosine [periplasm]

145. deoxyadenosine transport in via proton symport reversible, periplasmatic
   2-deoxyadenosine [periplasm] + H+ [periplasm] ⇌ 2-deoxyadenosine [cytoplasm] + H+ [cytoplasm]

146. deoxycholic acid diffusion extracellular to periplasm
   deoxycholic acid [extracellular] ⇌ deoxycholic acid [periplasm]

147. Deoxycytidine diffusion extracellular to periplasm
   Deoxycytidine [extracellular] ⇌ Deoxycytidine [periplasm]

148. deoxycytidine transport in via proton symport reversible, periplasmatic
   Deoxycytidine [periplasm] + H+ [periplasm] ⇌ Deoxycytidine [cytoplasm] + H+ [cytoplasm]

149. Gemcitabine diffusion extracellular to periplasm
   Gemcitabine [extracellular] ⇌ Gemcitabine [periplasm]

150. Cytidine Deaminase (Gemcitabine), periplasmatic
   Gemcitabine + H2O + H+ → 2,2-Difluorodeoxyuridine + Ammonium  (periplasm)

151. 2,2-Difluorodeoxyuridine diffusion extracellular to periplasm
   2,2-Difluorodeoxyuridine [extracellular] ⇌ 2,2-Difluorodeoxyuridine [periplasm]

152. glycochenodeoxycholate diffusion extracellular to periplasm
   glycochenodeoxycholate [extracellular] ⇌ glycochenodeoxycholate [periplasm]

153. Deoxyguanosine diffusion extracellular to periplasm
   Deoxyguanosine [extracellular] ⇌ Deoxyguanosine [periplasm]

154. deoxyguanosine transport in via proton symport, periplasmatic
   Deoxyguanosine [periplasm] + H+ [periplasm] → Deoxyguanosine [cytoplasm] + H+ [cytoplasm]

155. 2,3-dihydroxicinnamic acid diffusion extracellular to periplasm
   2,3-dihydroxicinnamic acid [extracellular] ⇌ 2,3-dihydroxicinnamic acid [periplasm]

156. 2,3-dihydroxicinnamic acid transport in via proton symport reversible, periplasmatic
   2,3-dihydroxicinnamic acid [periplasm] + H+ [periplasm] ⇌ 2,3-dihydroxicinnamic acid [cytoplasm] + H+ [cytoplasm]

157. 3-(2,3-Dihydroxyphenyl)propanoate diffusion extracellular to periplasm
   3-(2,3-Dihydroxyphenyl)propanoate [extracellular] ⇌ 3-(2,3-Dihydroxyphenyl)propanoate [periplasm]

158. 3-(2,3-Dihydroxyphenyl)propanoate transport in via proton symport reversible, periplasmatic
   3-(2,3-Dihydroxyphenyl)propanoate [periplasm] + H+ [periplasm] ⇌ 3-(2,3-Dihydroxyphenyl)propanoate [cytoplasm] + H+ [cytoplasm]

159. Deoxyinosine diffusion extracellular to periplasm
   Deoxyinosine [extracellular] ⇌ Deoxyinosine [periplasm]

160. deoxyinosine transport in via proton symport, periplasmatic
   Deoxyinosine [periplasm] + H+ [periplasm] → Deoxyinosine [cytoplasm] + H+ [cytoplasm]

161. Dimethyl sulfoxide diffusion extracellular to periplasm
   Dimethyl sulfoxide [extracellular] ⇌ Dimethyl sulfoxide [periplasm]

162. Dimethyl sulfide diffusion extracellular to periplasm
   Dimethyl sulfide [extracellular] ⇌ Dimethyl sulfide [periplasm]

163. 2-deoxy-D-ribose diffusion extracellular to periplasm
   2-deoxy-D-ribose [extracellular] ⇌ 2-deoxy-D-ribose [periplasm]

164. Deoxyribose transport via ABC system, periplasmatic
   ATP [cytoplasm] + 2-deoxy-D-ribose [periplasm] + H2O [cytoplasm] → ADP [cytoplasm] + 2-deoxy-D-ribose [cytoplasm] + H+ [cytoplasm] + phosphate [cytoplasm]

165. Deoxyuridine diffusion extracellular to periplasm
   Deoxyuridine [extracellular] ⇌ Deoxyuridine [periplasm]

166. deoxyuridine transport in via proton symport, periplasmatic
   Deoxyuridine [periplasm] + H+ [periplasm] → Deoxyuridine [cytoplasm] + H+ [cytoplasm]

167. etha[c] diffusion extracellular to periplasm
   Ethanolamine [extracellular] ⇌ Ethanolamine [periplasm]

168. Ethanolamine transport in via proton symport, periplasmatic
   Ethanolamine [periplasm] + H+ [periplasm] → Ethanolamine [cytoplasm] + H+ [cytoplasm]

169. ethanesulfonate diffusion extracellular to periplasm
   ethanesulfonate [extracellular] ⇌ ethanesulfonate [periplasm]

170. ethanesulfonate transport via ABC system, periplasmatic
   ATP [cytoplasm] + ethanesulfonate [periplasm] + H2O [cytoplasm] → ADP [cytoplasm] + ethanesulfonate [cytoplasm] + H+ [cytoplasm] + phosphate [cytoplasm]

171. ethanol diffusion extracellular to periplasm
   Ethanol [extracellular] ⇌ Ethanol [periplasm]

172. ethanol reversible transport via proton symport, periplasmatic
   Ethanol [periplasm] + H+ [periplasm] ⇌ Ethanol [cytoplasm] + H+ [cytoplasm]

173. formaldehyde diffusion extracellular to periplasm
   formaldehyde [extracellular] ⇌ formaldehyde [periplasm]

174. Free Diffusion, periplasmatic
   formaldehyde [periplasm] ⇌ formaldehyde [cytoplasm]

175. 5-Fluorocytosine diffusion extracellular to periplasm
   5-Fluorocytosine [extracellular] ⇌ 5-Fluorocytosine [periplasm]

176. 5-fluorocytosine transport via Faciliated Diffusion, periplasmatic
   5-Fluorocytosine [periplasm] ⇌ 5-Fluorocytosine [cytoplasm]

177. Fe2+ diffusion extracellular to periplasm
   Fe2+ [extracellular] ⇌ Fe2+ [periplasm]

178. iron (II) transport via ABC system, periplasmatic
   ATP [cytoplasm] + Fe2+ [periplasm] + H2O [cytoplasm] → ADP [cytoplasm] + Fe2+ [cytoplasm] + H+ [cytoplasm] + phosphate [cytoplasm]

179. Fe3+ diffusion extracellular to periplasm
   Fe3+ [extracellular] ⇌ Fe3+ [periplasm]

180. iron (III) transport via ABC system, periplasmatic, EC 3.6.3.30
   ATP [cytoplasm] + Fe3+ [periplasm] + H2O [cytoplasm] → ADP [cytoplasm] + Fe3+ [cytoplasm] + H+ [cytoplasm] + phosphate [cytoplasm]

181. iron III transport, periplasmatic
   Fe3+ [periplasm] → Fe3+ [cytoplasm]

182. Ferrichrome diffusion extracellular to periplasm
   Ferrichrome [extracellular] ⇌ Ferrichrome [periplasm]

183. Ferrichrome transport via ABC module, periplasmatic, EC 3.6.3.34
   ATP [cytoplasm] + Ferrichrome [periplasm] + H2O [cytoplasm] → ADP [cytoplasm] + Ferrichrome [cytoplasm] + H+ [cytoplasm] + phosphate [cytoplasm]

184. Formate diffusion extracellular to periplasm
   Formate [extracellular] ⇌ Formate [periplasm]

185. formate transport in via proton symport, periplasmatic
   Formate [periplasm] + H+ [periplasm] ⇌ Formate [cytoplasm] + H+ [cytoplasm]

186. D-Fructose diffusion extracellular to periplasm
   D-Fructose [extracellular] ⇌ D-Fructose [periplasm]

187. D-fructose transport via PEP:Pyr PTS, periplasmatic
   D-Fructose [periplasm] + Phosphoenolpyruvate [cytoplasm] → D-Fructose 1-phosphate [cytoplasm] + Pyruvate [cytoplasm]

188. Transport of D-Fructose via Uniport, periplasmatic
   D-Fructose [periplasm] ⇌ D-Fructose [cytoplasm]

189. L-Fucose 1-phosphate diffusion extracellular to periplasm
   L-Fucose 1-phosphate [extracellular] ⇌ L-Fucose 1-phosphate [periplasm]

190. Fucose 1-phosphate transport via phosphate antiport, periplasmatic
   L-Fucose 1-phosphate [periplasm] + 2 phosphate [cytoplasm] ⇌ L-Fucose 1-phosphate [cytoplasm] + 2 phosphate [periplasm]

191. L-fucose diffusion extracellular to periplasm
   L-fucose [extracellular] ⇌ L-fucose [periplasm]

192. L-fucose transport via proton symport (2 per proton), periplasmatic
   2 L-fucose [periplasm] + H+ [periplasm] ⇌ 2 L-fucose [cytoplasm] + H+ [cytoplasm]

193. Fumarate diffusion extracellular to periplasm
   Fumarate [extracellular] ⇌ Fumarate [periplasm]

194. Fumarate transport via proton symport (2 H), periplasmatic
   Fumarate [periplasm] + 2 H+ [periplasm] → Fumarate [cytoplasm] + 2 H+ [cytoplasm]

195. Fumarate transport via diffusion, periplasmatic
   Fumarate [cytoplasm] ⇌ Fumarate [periplasm]

196. D-Glucose 6-phosphate diffusion extracellular to periplasm
   D-Glucose 6-phosphate [extracellular] ⇌ D-Glucose 6-phosphate [periplasm]

197. Glucose-6-phosphate transport via phosphate antiport, periplasmatic
   D-Glucose 6-phosphate [periplasm] + 2 phosphate [cytoplasm] → D-Glucose 6-phosphate [cytoplasm] + 2 phosphate [periplasm]

198. D-Galactonate diffusion extracellular to periplasm
   D-Galactonate [extracellular] ⇌ D-Galactonate [periplasm]

199. D-galactonate transport via proton symport, reversible, periplasmatic
   D-Galactonate [periplasm] + H+ [periplasm] ⇌ D-Galactonate [cytoplasm] + H+ [cytoplasm]

200. D-Galactarate diffusion extracellular to periplasm
   D-Galactarate [extracellular] ⇌ D-Galactarate [periplasm]

201. galactarate transport in via proton symport, periplasmatic
   D-Galactarate [periplasm] + H+ [periplasm] ⇌ D-Galactarate [cytoplasm] + H+ [cytoplasm]

202. galactitol diffusion extracellular to periplasm
   galactitol [extracellular] ⇌ galactitol [periplasm]

203. Galactitol transport via PEP:Pyr PTS, periplasmatic
   galactitol [periplasm] + Phosphoenolpyruvate [cytoplasm] → Galactitol 1-phosphate [cytoplasm] + Pyruvate [cytoplasm]

204. galacturonate transport in via proton symport, periplasmatic
   D-Galacturonate [cytoplasm] + H+ [cytoplasm] ⇌ D-Galacturonate [periplasm] + H+ [periplasm]

205. D-Galacturonate diffusion extracellular to periplasm
   D-Galacturonate [extracellular] ⇌ D-Galacturonate [periplasm]

206. D-Galactose diffusion extracellular to periplasm
   D-Galactose [extracellular] ⇌ D-Galactose [periplasm]

207. D-galactose transport via ABC system, periplasmatic, EC 3.6.3.17
   ATP [cytoplasm] + D-Galactose [periplasm] + H2O [cytoplasm] → ADP [cytoplasm] + D-Galactose [cytoplasm] + H+ [cytoplasm] + phosphate [cytoplasm]

208. Galactose Transport (Uniport), periplasmatic
   D-Galactose [periplasm] ⇌ D-Galactose [cytoplasm]

209. D-Galactose Transport via Proton Symport, periplasmatic
   D-Galactose [periplasm] + 2 H+ [periplasm] → D-Galactose [cytoplasm] + 2 H+ [cytoplasm]

210. D-Glucosamine diffusion extracellular to periplasm
   D-Glucosamine [extracellular] ⇌ D-Glucosamine [periplasm]

211. D-glucosamine transport via PEP:Pyr PTS, periplasmatic
   D-Glucosamine [periplasm] + Phosphoenolpyruvate [cytoplasm] → D-Glucosamine 6-phosphate [cytoplasm] + Pyruvate [cytoplasm]

212. Glycocholate diffusion extracellular to periplasm
   glycocholate [extracellular] ⇌ glycocholate [periplasm]

213. D-gluconate diffusion extracellular to periplasm
   D-gluconate [extracellular] ⇌ D-gluconate [periplasm]

214. D-gluconate transport via proton symport, reversible, periplasmatic
   D-gluconate [periplasm] + H+ [periplasm] ⇌ D-gluconate [cytoplasm] + H+ [cytoplasm]

215. D-glucarate(2-) diffusion extracellular to periplasm
   D-glucarate(2-) [extracellular] ⇌ D-glucarate(2-) [periplasm]

216. glucarate transport in via proton symport, periplasmatic
   D-glucarate(2-) [periplasm] + H+ [periplasm] ⇌ D-glucarate(2-) [cytoplasm] + H+ [cytoplasm]

217. D-glucuronate diffusion extracellular to periplasm
   D-glucuronate [extracellular] ⇌ D-glucuronate [periplasm]

218. glucuronate transport in via proton symport, periplasmatic
   D-glucuronate [periplasm] + H+ [periplasm] ⇌ D-glucuronate [cytoplasm] + H+ [cytoplasm]

219. D-glucose diffusion extracellular to periplasm
   D-glucose [extracellular] ⇌ D-glucose [periplasm]

220. D-glucose transport via ABC system, periplasmatic, EC 3.6.3.17
   ATP [cytoplasm] + D-glucose [periplasm] + H2O [cytoplasm] → ADP [cytoplasm] + D-glucose [cytoplasm] + H+ [cytoplasm] + phosphate [cytoplasm]

221. D-glucose transport via PEP:Pyr PTS, periplasmatic
   D-glucose [periplasm] + Phosphoenolpyruvate [cytoplasm] → D-Glucose 6-phosphate [cytoplasm] + Pyruvate [cytoplasm]

222. D-glucose transport in via proton symport, periplasmatic
   D-glucose [periplasm] + H+ [periplasm] → D-glucose [cytoplasm] + H+ [cytoplasm]

223. L-glutamine diffusion extracellular to periplasm
   L-glutamine [extracellular] ⇌ L-glutamine [periplasm]

224. L-glutamine transport via ABC system, periplasmatic, EC 3.6.3.21
   ATP [cytoplasm] + L-glutamine [periplasm] + H2O [cytoplasm] → ADP [cytoplasm] + L-glutamine [cytoplasm] + H+ [cytoplasm] + phosphate [cytoplasm]

225. L-glutamate diffusion extracellular to periplasm
   L-glutamate [extracellular] ⇌ L-glutamate [periplasm]

226. L-glutamate transport via ABC system, periplasmatic, EC 3.6.3.21
   ATP [cytoplasm] + L-glutamate [periplasm] + H2O [cytoplasm] → ADP [cytoplasm] + L-glutamate [cytoplasm] + H+ [cytoplasm] + phosphate [cytoplasm]

227. L-glutamate transport via proton symport, reversible, periplasmatic
   L-glutamate [periplasm] + H+ [periplasm] ⇌ L-glutamate [cytoplasm] + H+ [cytoplasm]

228. Major Facilitator (Mfs) Tcdb:2.A.18.6.3, periplasmatic
   L-glutamate [periplasm] + Sodium [periplasm] → L-glutamate [cytoplasm] + Sodium [cytoplasm]

229. Glycyl-L-asparagine diffusion extracellular to periplasm
   Glycyl-L-asparagine [extracellular] ⇌ Glycyl-L-asparagine [periplasm]

230. Glycyl-L-asparagine transport via ABC system, periplasmatic
   ATP [cytoplasm] + Glycyl-L-asparagine [periplasm] + H2O [cytoplasm] → ADP [cytoplasm] + Glycyl-L-asparagine [cytoplasm] + H+ [cytoplasm] + phosphate [cytoplasm]

231. Glycyl-L-aspartate diffusion extracellular to periplasm
   Glycyl-L-aspartate [extracellular] ⇌ Glycyl-L-aspartate [periplasm]

232. Glycyl-L-aspartate transport via ABC system, periplasmatic
   ATP [cytoplasm] + Glycyl-L-aspartate [periplasm] + H2O [cytoplasm] → ADP [cytoplasm] + Glycyl-L-aspartate [cytoplasm] + H+ [cytoplasm] + phosphate [cytoplasm]

233. glycine betaine diffusion extracellular to periplasm
   glycine betaine [extracellular] ⇌ glycine betaine [periplasm]

234. Glycine betaine transport via ABC system, periplasmatic
   ATP [cytoplasm] + glycine betaine [periplasm] + H2O [cytoplasm] → ADP [cytoplasm] + glycine betaine [cytoplasm] + H+ [cytoplasm] + phosphate [cytoplasm]

235. Glycine betaine transport via proton symport, reversible, periplasmatic
   glycine betaine [periplasm] + H+ [periplasm] ⇌ glycine betaine [cytoplasm] + H+ [cytoplasm]

236. Glycerol 3-phosphate diffusion extracellular to periplasm
   Glycerol 3-phosphate [extracellular] ⇌ Glycerol 3-phosphate [periplasm]

237. sn-Glycerol 3-phosphate transport via ABC system, periplasmatic, EC 3.6.3.20
   ATP [cytoplasm] + Glycerol 3-phosphate [periplasm] + H2O [cytoplasm] → ADP [cytoplasm] + Glycerol 3-phosphate [cytoplasm] + H+ [cytoplasm] + phosphate [cytoplasm]

238. glycerol-3-phosphate transport in via proton symport irreversible, periplasmatic
   Glycerol 3-phosphate [periplasm] + H+ [periplasm] → Glycerol 3-phosphate [cytoplasm] + H+ [cytoplasm]

239. Gly-Cys diffusion extracellular to periplasm
   Gly-Cys [extracellular] ⇌ Gly-Cys [periplasm]

240. Gly-Cys ABC transporter, periplasmatic
   ATP [cytoplasm] + Gly-Cys [periplasm] + H2O [cytoplasm] → ADP [cytoplasm] + Gly-Cys [cytoplasm] + H+ [cytoplasm] + phosphate [cytoplasm]

241. Glycerol diffusion extracellular to periplasm
   Glycerol [extracellular] ⇌ Glycerol [periplasm]

242. Glycerol Transport via Channel, periplasmatic
   Glycerol [cytoplasm] ⇌ Glycerol [periplasm]

243. Glycyl-L-glutamine diffusion extracellular to periplasm
   Glycyl-L-glutamine [extracellular] ⇌ Glycyl-L-glutamine [periplasm]

244. Glycyl-L-glutamine transport via ABC system, periplasmatic
   ATP [cytoplasm] + Glycyl-L-glutamine [periplasm] + H2O [cytoplasm] → ADP [cytoplasm] + Glycyl-L-glutamine [cytoplasm] + H+ [cytoplasm] + phosphate [cytoplasm]

245. Glycyl-L-glutamate diffusion extracellular to periplasm
   Glycyl-L-glutamate [extracellular] ⇌ Glycyl-L-glutamate [periplasm]

246. Glycyl-L-glutamate transport via ABC system, periplasmatic
   ATP [cytoplasm] + Glycyl-L-glutamate [periplasm] + H2O [cytoplasm] → ADP [cytoplasm] + Glycyl-L-glutamate [cytoplasm] + H+ [cytoplasm] + phosphate [cytoplasm]